NT5004 (franciscozorrilla/melanie_screen_GEMs): TCA cycle
Organism: an organism or community that the file does not name
4 reactions and 7 genes.
The model file names no subsystems; reactions are grouped by the subsystem or pathway that their identifiers have in BiGG, VMH, KEGG or MetaCyc, so a group may be only a fragment of its pathway.

- Fumarate + Menaquinol 6 → Succinate + Menaquinone 6 in the cytosol. FRD5 (EC 1.3.99.1), no gene assigned.
- 2-Oxoglutarate + CoA + H+ + Oxidized ferredoxin → CO2 + Succinyl-CoA + Reduced ferredoxin in the cytosol. 2-oxoglutarate synthase (rev) (EC 1.2.7.3), no gene assigned.
- ATP + Bicarbonate + Pyruvate → ADP + H+ + Oxaloacetate + Phosphate in the cytosol. Pyruvate carboxylase (EC 6.4.1.1), encoded by NZ_CP040530_1_4182 or NZ_CP040530_1_4427 or NZ_CP040530_1_4655 or (NZ_CP040530_1_4436 and NZ_CP040530_1_4654).
- NAD+ + Dihydrolipoamide → H+ + NADH + Lipoamide in the cytosol. Pyruvate dehydrogenase (dihydrolipoamide dehydrogenase) reversible (EC 1.8.1.4), encoded by NZ_CP040530_1_1065 or NZ_CP040530_1_4277.